Lysine degradation in Fusobacterium nucleatum
Subsystem of 851.301 (emmamglass/PATHGENN), a genome-scale metabolic model of Fusobacterium nucleatum. It holds 7 reactions and 7 genes.
The model file names no subsystems; reactions are grouped by the subsystem or pathway that their identifiers have in BiGG, VMH, KEGG or MetaCyc, so a group may be only a fragment of its pathway.
The model names genes by KEGG entries, such as fhw:RN87_00375. These are probably homologs, not this organism's own genes.

reaction | equation | compartment | EC | gene rule | PMID
rxn02045_c: D-2,6-Diaminohexanoic acid 5,6-aminomutase | D-Lysine ⇌ 2,5-Diaminohexanoate | cytosol | 5.4.3.4 | fhw:RN87_00375 or fhw:RN87_00380 | -
rxn00321_c: L-Lysine 2,3-aminomutase | L-Lysine ⇌ L-beta-Lysine | cytosol | 5.4.3.2 | fpei:C4N17_12370 | -
rxn02344_c: (3S)-3,6-Diaminohexanoate 5,6-aminomutase | L-beta-Lysine ⇌ (3S,5S)-3,5-Diaminocaproate | cytosol | 5.4.3.3 | fhw:RN87_00375 or fhw:RN87_00380 | -
rxn02403_c: L-erythro-3,5-diaminohexanoate:NAD+ oxidoreductase (deaminating) | (3S,5S)-3,5-Diaminocaproate + H2O + NAD ⇌ (S)-5-Amino-3-oxohexanoate + NADH + NH3 + H+ | cytosol | 1.4.1.11 | fnt:HMPREF0405_01363 | -
rxn40325_c | Acetyl-CoA + (S)-5-Amino-3-oxohexanoate → Acetoacetate + L-3-Aminobutyryl-CoA | cytosol | - | - | -
rxn00994_c: Butanoyl-CoA:acetoacetate CoA-transferase | Acetoacetate + Butyryl-CoA ⇌ Butyrate + Acetoacetyl-CoA | cytosol | 2.8.3.9 | fpd:CTM68_06775 or fhw:RN87_00345 | -
rxn02170_c: L-3-Aminobutyryl-CoA ammonia-lyase | L-3-Aminobutyryl-CoA → NH3 + Crotonyl-CoA | cytosol | 4.3.1.14 | fnc:HMPREF0946_01617 | -

Genes: fnc:HMPREF0946_01617, fnt:HMPREF0405_01363, fpd:CTM68_06775, fhw:RN87_00345, fhw:RN87_00375, fhw:RN87_00380, fpei:C4N17_12370